A KEGG organism pathway
Organism: Ketogulonicigenium vulgare WSH-001 (Prokaryotes > Bacteria > Alphaproteobacteria > Ketogulonicigenium) (part 6 of 6)
Genes are placed on KEGG's reference pathway by orthology. The organism may not use every step.

## Further reactions
* L-Glutamate 5-semialdehyde <=> L-Glutamate. L-Glutamate 5-semialdehyde + NAD+ + H2O <=> L-Glutamate + NADH + H+ (R00245, EC 1.2.1.88). Catalysed by RHH-type transcriptional regulator, proline utilization regulon repressor / proline dehydrogenase / delta 1-pyrroline-5-carboxylate dehydrogenase: putA.
* 3'-Phosphoadenylyl sulfate <=> Adenylyl sulfate. 3'-Phosphoadenylyl sulfate + H2O <=> Adenylyl sulfate + Orthophosphate (R00508, EC 3.1.3.7). Catalysed by 3'(2'), 5'-bisphosphate nucleotidase: KVU_2200.
* Parapyruvate <=> Pyruvate. Parapyruvate <=> 2 Pyruvate (R00008, EC 4.1.3.17). Catalysed by 4-hydroxy-4-methyl-2-oxoglutarate aldolase: menG (KVU_1347), KVU_1364.
* 2-Dehydro-3-deoxy-L-galactonate <=> (4S)-4,6-Dihydroxy-2,5-dioxohexanoate. 2-Dehydro-3-deoxy-L-galactonate + NAD+ <=> (4S)-4,6-Dihydroxy-2,5-dioxohexanoate + NADH + H+ (R11035, EC 1.1.1.389). Catalysed by 2-dehydro-3-deoxy-L-galactonate 5-dehydrogenase: KVU_2498.
* UDP-L-arabinose <=> UDP-L-arabinofuranose (R09009, EC 5.4.99.9). Catalysed by UDP-galactopyranose mutase: glf.
* sn-Glycerol 3-phosphate <=> Glycerone phosphate. sn-Glycerol 3-phosphate + NAD+ <=> Glycerone phosphate + NADH + H+ (R00842, EC 1.1.1.94). Catalysed by glycerol-3-phosphate dehydrogenase (NAD(P)+): gpsA (KVU_2183).
* sn-Glycerol 3-phosphate <=> Glycerone phosphate. sn-Glycerol 3-phosphate + NADP+ <=> Glycerone phosphate + NADPH + H+ (R00844, EC 1.1.1.94). Catalysed by glycerol-3-phosphate dehydrogenase (NAD(P)+): gpsA.
* sn-Glycerol 3-phosphate <=> 1-Acyl-sn-glycerol 3-phosphate. Acyl phosphate + sn-Glycerol 3-phosphate <=> 1-Acyl-sn-glycerol 3-phosphate + Orthophosphate (R12241, EC 2.3.1.275). Catalysed by acyl phosphate:glycerol-3-phosphate acyltransferase: KVU_0139.
* N-Acetyl-D-glucosamine 6-phosphate <=> D-Glucosamine 6-phosphate. N-Acetyl-D-glucosamine 6-phosphate + H2O <=> D-Glucosamine 6-phosphate + Acetate (R02059, EC 3.5.1.25). Catalysed by N-acetylglucosamine-6-phosphate deacetylase: nagA (KVU_0177).
* N-Acetyl-D-glucosamine 6-phosphate <=> N-Acetyl-D-mannosamine 6-phosphate (R02087, EC 5.1.3.9). Catalysed by N-acylglucosamine-6-phosphate 2-epimerase: nanE (KVU_2003).
* N-Acetyl-D-glucosamine 6-phosphate <=> N-Acetylmuramic acid 6-phosphate. (R)-Lactate + N-Acetyl-D-glucosamine 6-phosphate <=> N-Acetylmuramic acid 6-phosphate + H2O (R08555, EC 4.2.1.126). Catalysed by N-acetylmuramic acid 6-phosphate etherase: KVU_2001.
* CDP-diacylglycerol <=> Phosphatidylglycerophosphate. CDP-diacylglycerol + sn-Glycerol 3-phosphate <=> CMP + Phosphatidylglycerophosphate (R01801, EC 2.7.8.5). Catalysed by CDP-diacylglycerol---glycerol-3-phosphate 3-phosphatidyltransferase: pgsA (KVU_0116).
* Phosphatidylglycerophosphate <=> Phosphatidylglycerol. Phosphatidylglycerophosphate + H2O <=> Phosphatidylglycerol + Orthophosphate (R02029, EC 3.1.3.27). Catalysed by phosphatidylglycerophosphatase A: pgpA (KVU_0797).
* Cardiolipin <=> Phosphatidylglycerol. 2 Phosphatidylglycerol <=> Cardiolipin + Glycerol (R07390, EC 2.7.8.-). Catalysed by cardiolipin synthase A/B: cls (KVU_0045).
* D-Glucose 6-phosphate <=> D-Glucose. ATP + D-Glucose <=> ADP + D-Glucose 6-phosphate (R00299, EC 2.7.1.2). Catalysed by glucokinase: glk.
* D-Glucose 6-phosphate <=> D-Fructose 6-phosphate (R00771, EC 5.3.1.9). Catalysed by glucose-6-phosphate isomerase: pgi.
* D-Ornithine <=> 5-Amino-2-oxopentanoic acid. D-Ornithine + 2-Oxo acid <=> 5-Amino-2-oxopentanoic acid + D-Amino acid (R02459, EC 2.6.1.21). Catalysed by D-alanine transaminase: KVU_2546.
* Glutathione <=> Cys-Gly. Glutathione + H2O <=> Cys-Gly + L-Glutamate (R00494, EC 3.4.19.13). Catalysed by gamma-glutamyltranspeptidase / glutathione hydrolase: KVU_1845, ggt (KVU_PA0088), KVU_PA0187.
* Cys-Gly <=> Glycine + L-Cysteine. Cys-Gly + H2O <=> L-Cysteine + Glycine (R00899, EC 3.4.11.1, 3.4.11.2). Catalysed by leucyl aminopeptidase: KVU_0034, pepA (KVU_1146); aminopeptidase N: pepN (KVU_1205).
* Glutathione <=> (5-L-Glutamyl)-L-amino acid. Glutathione + L-Amino acid <=> Cys-Gly + (5-L-Glutamyl)-L-amino acid (R01262, EC 2.3.2.2). Catalysed by gamma-glutamyltranspeptidase / glutathione hydrolase: KVU_1845, ggt, KVU_PA0187.
* Glutathione <=> R-S-Glutathione. RX + Glutathione <=> Halide + R-S-Glutathione (R03522, EC 2.5.1.18). Catalysed by glutathione S-transferase: KVU_0423, KVU_1621, gst (KVU_1768).
* R-S-Glutathione <=> R-S-Cysteinylglycine. R-S-Glutathione + H2O <=> R-S-Cysteinylglycine + L-Glutamate (R03916, EC 2.3.2.2). Catalysed by gamma-glutamyltranspeptidase / glutathione hydrolase: KVU_1845, ggt, KVU_PA0187.
* R-S-Cysteinylglycine <=> S-Substituted L-cysteine. R-S-Cysteinylglycine + H2O <=> S-Substituted L-cysteine + Glycine (R04951, EC 3.4.11.1, 3.4.11.2). Catalysed by leucyl aminopeptidase: KVU_0034, pepA; aminopeptidase N: pepN.
* Glutathione disulfide <=> Glutathione. 2 Glutathione + NADP+ <=> Glutathione disulfide + NADPH + H+ (R00115, EC 1.8.1.7). Catalysed by glutathione reductase (NADPH): gor (KVU_0357).
* Glutathione disulfide <=> Glutathione. 2 Glutathione + ROOH <=> Glutathione disulfide + H2O + ROH (R12578, EC 1.11.1.27). Catalysed by glutaredoxin/glutathione-dependent peroxiredoxin: KVU_0055.
* Peptide <=> L-Proline. Peptide + H2O <=> L-Proline + Peptide (R00135, EC 3.4.11.5). Catalysed by proline iminopeptidase: KVU_0970, KVU_0971, pip (KVU_2219), KVU_PB0178.
* 4-Carboxy-4-hydroxy-2-oxoadipate <=> Oxaloacetate. 4-Carboxy-4-hydroxy-2-oxoadipate <=> Oxaloacetate + Pyruvate (R00350, EC 4.1.3.17). Catalysed by 4-hydroxy-4-methyl-2-oxoglutarate aldolase: menG, KVU_1364.
* 4-Hydroxy-2-oxoglutarate <=> Glyoxylate. 4-Hydroxy-2-oxoglutarate <=> Pyruvate + Glyoxylate (R00470, EC 4.1.3.42). Catalysed by 2-dehydro-3-deoxyphosphogluconate aldolase / (4S)-4-hydroxy-2-oxoglutarate aldolase: eda.
* L-Asparagine <=> L-Aspartate. L-Asparagine + H2O <=> L-Aspartate + Ammonia (R00485, EC 3.5.1.1). Catalysed by L-asparaginase: ansA (KVU_0102), ansA1 (KVU_1296).
* ITP <=> IMP. ITP + H2O <=> IMP + Diphosphate (R00720, EC 3.6.1.66). Catalysed by XTP/dITP diphosphohydrolase: KVU_2242; nucleoside triphosphate diphosphatase: mazG.
* ITP <=> IDP. ATP + IDP <=> ADP + ITP (R00722, EC 2.7.4.6). Catalysed by nucleoside-diphosphate kinase: ndk.
* Ethanol <=> Acetaldehyde. Ethanol + NAD+ <=> Acetaldehyde + NADH + H+ (R00754, EC 1.1.1.1). Catalysed by S-(hydroxymethyl)glutathione dehydrogenase / alcohol dehydrogenase: adhC.
* D-Ribose <=> D-Ribose 5-phosphate. ATP + D-Ribose <=> ADP + D-Ribose 5-phosphate (R01051, EC 2.7.1.15). Catalysed by ribokinase: rbsK (KVU_2238).
* ADP-ribose <=> D-Ribose 5-phosphate. ADP-ribose + H2O <=> AMP + D-Ribose 5-phosphate (R01054, EC 3.6.1.13, 3.6.1.-). Catalysed by ADP-ribose diphosphatase: trgB (KVU_1111).
* Acyl-[acyl-carrier protein] <=> trans-2,3-Dehydroacyl-[acyl-carrier protein]. Acyl-[acyl-carrier protein] + NADP+ <=> trans-2,3-Dehydroacyl-[acyl-carrier protein] + NADPH + H+ (R01404, EC 1.3.1.10). Catalysed by enoyl-[acyl-carrier protein] reductase I: fabI-2, fabI-3.
* 5-Methylcytosine <=> Thymine. 5-Methylcytosine + H2O <=> Thymine + Ammonia (R01411, EC 3.5.4.1). Catalysed by cytosine/creatinine deaminase: codAb, codAch2.
* Cob(I)alamin <=> Cobamide coenzyme. ATP + Cob(I)alamin <=> Triphosphate + Cobamide coenzyme (R01492, EC 2.5.1.17). Catalysed by cob(I)alamin adenosyltransferase: KVU_2125.
* Deoxycytidine <=> dCMP. dCMP + H2O <=> Deoxycytidine + Orthophosphate (R01664, EC 3.1.3.5, 3.1.3.89). Catalysed by 5'/3'-nucleotidase: surE; 5'-nucleotidase: KVU_2266; 5'-nucleotidase / UDP-sugar diphosphatase: KVU_1714.
* Pyridoxal <=> Pyridoxamine. Pyridoxamine + H2O + Oxygen <=> Pyridoxal + Ammonia + Hydrogen peroxide (R01710, EC 1.4.3.5). Catalysed by pyridoxamine 5'-phosphate oxidase: pdxH.
* Pyridoxal <=> Pyridoxine. Pyridoxine + Oxygen <=> Pyridoxal + Hydrogen peroxide (R01711, EC 1.4.3.5). Catalysed by pyridoxamine 5'-phosphate oxidase: pdxH.
* (R)-S-Lactoylglutathione <=> (R)-Lactate. (R)-S-Lactoylglutathione + H2O <=> Glutathione + (R)-Lactate (R01736, EC 3.1.2.6). Catalysed by hydroxyacylglutathione hydrolase: gloB (KVU_0450).
* O-Acetyl-L-homoserine <=> L-Homoserine. Acetyl-CoA + L-Homoserine <=> CoA + O-Acetyl-L-homoserine (R01776, EC 2.3.1.31). Catalysed by homoserine O-succinyltransferase/O-acetyltransferase: metA.
* Quinate <=> 3-Dehydroquinate. Quinate + NAD+ <=> 3-Dehydroquinate + NADH + H+ (R01872, EC 1.1.1.24). Catalysed by quinate/shikimate dehydrogenase (NAD+): KVU_2375.
* Imidazole-4-acetaldehyde <=> Imidazole-4-acetate. Imidazole-4-acetaldehyde + NAD+ + H2O <=> Imidazole-4-acetate + NADH + H+ (R04065, EC 1.2.1.3). Catalysed by aldehyde dehydrogenase (NAD+): ald, aldA.
* N-Methylhistamine <=> Methylimidazole acetaldehyde. N-Methylhistamine + H2O + Oxygen <=> Methylimidazole acetaldehyde + Ammonia + Hydrogen peroxide (R04674, EC 1.4.3.4). Catalysed by monoamine oxidase: KVU_PA0126.
* Nicotinamide-beta-riboside <=> Nicotinamide. Nicotinamide-beta-riboside + Orthophosphate <=> Nicotinamide + alpha-D-Ribose 1-phosphate (R02294, EC 2.4.2.1). Catalysed by purine-nucleoside phosphorylase: deoD.
* Nicotinamide-beta-riboside <=> Nicotinamide D-ribonucleotide. Nicotinamide D-ribonucleotide + H2O <=> Nicotinamide-beta-riboside + Orthophosphate (R02323, EC 3.1.3.5). Catalysed by 5'/3'-nucleotidase: surE; 5'-nucleotidase / UDP-sugar diphosphatase: KVU_1714.
* Nicotinamide D-ribonucleotide <=> NAD+. NAD+ + H2O <=> AMP + Nicotinamide D-ribonucleotide (R00103, EC 3.6.1.9). Catalysed by nucleoside triphosphate diphosphatase: mazG.
* Nicotinamide D-ribonucleotide <=> NAD+. ATP + Nicotinamide D-ribonucleotide <=> Diphosphate + NAD+ (R00137, EC 2.7.7.18). Catalysed by nicotinate-nucleotide adenylyltransferase: nadD.
* Nicotinamide D-ribonucleotide <=> Nicotinate D-ribonucleotide. Nicotinamide D-ribonucleotide + H2O <=> Nicotinate D-ribonucleotide + Ammonia (R02322, EC 3.5.1.42). Catalysed by nicotinamide-nucleotide amidase: cinA (KVU_0796).
* Deoxycytidine <=> Deoxyuridine. Deoxycytidine + H2O <=> Deoxyuridine + Ammonia (R02485, EC 3.5.4.5). Catalysed by cytidine deaminase: cdd.
* Deoxyuridine <=> dUMP. ATP + Deoxyuridine <=> ADP + dUMP (R02099, EC 2.7.1.21). Catalysed by thymidine kinase: tdk.
* Deoxyuridine <=> dUMP. dUMP + H2O <=> Deoxyuridine + Orthophosphate (R02102, EC 3.1.3.5, 3.1.3.89). Catalysed by 5'/3'-nucleotidase: surE; 5'-nucleotidase: KVU_2266; 5'-nucleotidase / UDP-sugar diphosphatase: KVU_1714.
* Deoxyuridine <=> Uracil. Deoxyuridine + Orthophosphate <=> Uracil + 2-Deoxy-D-ribose 1-phosphate (R02484, EC 2.4.2.1). Catalysed by purine-nucleoside phosphorylase: deoD.
* (R)-S-Lactoylglutathione <=> Methylglyoxal. (R)-S-Lactoylglutathione <=> Glutathione + Methylglyoxal (R02530, EC 4.4.1.5). Catalysed by lactoylglutathione lyase: gloA (KVU_0688), lguL (KVU_2474).
* beta-D-Fructose 6-phosphate <=> alpha-D-Glucose 6-phosphate. alpha-D-Glucose 6-phosphate <=> beta-D-Fructose 6-phosphate (R02740, EC 5.3.1.9). Catalysed by glucose-6-phosphate isomerase: pgi.
* 2-Deoxy-D-ribose 1-phosphate <=> 2-Deoxy-D-ribose 5-phosphate (R02749, EC 5.4.2.7). Catalysed by phosphopentomutase: deoB.
* 2-Deoxy-D-ribose 5-phosphate <=> D-Glyceraldehyde 3-phosphate. 2-Deoxy-D-ribose 5-phosphate <=> D-Glyceraldehyde 3-phosphate + Acetaldehyde (R01066, EC 4.1.2.4). Catalysed by deoxyribose-phosphate aldolase: deoC (KVU_1859).
* 2-Deoxy-D-ribose 5-phosphate <=> Deoxyribose. 2-Deoxy-D-ribose 5-phosphate + ADP <=> Deoxyribose + ATP (R02750, EC 2.7.1.15). Catalysed by ribokinase: rbsK.
* 3-Oxoacyl-[acyl-carrier protein] <=> (3R)-3-Hydroxyacyl-[acyl-carrier protein]. (3R)-3-Hydroxyacyl-[acyl-carrier protein] + NADP+ <=> 3-Oxoacyl-[acyl-carrier protein] + NADPH + H+ (R02767, EC 1.1.1.100). Catalysed by 3-oxoacyl-[acyl-carrier protein] reductase: fabG, KVU_1310, KVU_2131.
* (3R)-3-Hydroxyacyl-[acyl-carrier protein] <=> trans-2,3-Dehydroacyl-[acyl-carrier protein]. (3R)-3-Hydroxyacyl-[acyl-carrier protein] <=> trans-2,3-Dehydroacyl-[acyl-carrier protein] + H2O (R10208, EC 4.2.1.59). Catalysed by 3-hydroxyacyl-[acyl-carrier protein] dehydratase / trans-2-decenoyl-[acyl-carrier protein] isomerase: fabA; 3-hydroxyacyl-[acyl-carrier-protein] dehydratase: fabZ.
* UDP-N-acetylmuramoyl-L-alanine <=> UDP-N-acetylmuramoyl-L-alanyl-D-glutamate. ATP + UDP-N-acetylmuramoyl-L-alanine + D-Glutamate <=> ADP + Orthophosphate + UDP-N-acetylmuramoyl-L-alanyl-D-glutamate (R02783, EC 6.3.2.9). Catalysed by UDP-N-acetylmuramoylalanine--D-glutamate ligase: murD (KVU_1194).
* UDPMurNAc(oyl-L-Ala-D-gamma-Glu-L-Lys-D-Ala-D-Ala) <=> MurAc(oyl-L-Ala-D-gamma-Glu-L-Lys-D-Ala-D-Ala)-diphospho-undecaprenol. UDPMurNAc(oyl-L-Ala-D-gamma-Glu-L-Lys-D-Ala-D-Ala) + di-trans,poly-cis-Undecaprenyl phosphate <=> UMP + MurAc(oyl-L-Ala-D-gamma-Glu-L-Lys-D-Ala-D-Ala)-diphospho-undecaprenol (R05629, EC 2.7.8.13). Catalysed by phospho-N-acetylmuramoyl-pentapeptide-transferase: mraY.
* MurAc(oyl-L-Ala-D-gamma-Glu-L-Lys-D-Ala-D-Ala)-diphospho-undecaprenol <=> Undecaprenyl-diphospho-N-acetylmuramoyl-(N-acetylglucosamine)-L-alanyl-gamma-D-glutamyl-L-lysyl-D-alanyl-D-alanine. MurAc(oyl-L-Ala-D-gamma-Glu-L-Lys-D-Ala-D-Ala)-diphospho-undecaprenol + UDP-N-acetyl-alpha-D-glucosamine <=> Undecaprenyl-diphospho-N-acetylmuramoyl-(N-acetylglucosamine)-L-alanyl-gamma-D-glutamyl-L-lysyl-D-alanyl-D-alanine + UDP (R05662, EC 2.4.1.227). Catalysed by UDP-N-acetylglucosamine--N-acetylmuramyl-(pentapeptide) pyrophosphoryl-undecaprenol N-acetylglucosamine transferase: murG.
* XTP <=> Xanthosine 5'-phosphate. XTP + H2O <=> Xanthosine 5'-phosphate + Diphosphate (R02720, EC 3.6.1.66). Catalysed by XTP/dITP diphosphohydrolase: KVU_2242.
* 5-Hydroxyindoleacetaldehyde <=> Serotonin. Serotonin + H2O + Oxygen <=> 5-Hydroxyindoleacetaldehyde + Ammonia + Hydrogen peroxide (R02908, EC 1.4.3.4). Catalysed by monoamine oxidase: KVU_PA0126.
* Pantetheine <=> Pantetheine 4'-phosphate. ATP + Pantetheine <=> ADP + Pantetheine 4'-phosphate (R02971, EC 2.7.1.33). Catalysed by type I pantothenate kinase: coaA.
* UDP-N-acetylmuramoyl-L-alanine <=> UDP-N-acetylmuramate. ATP + UDP-N-acetylmuramate + L-Alanine <=> ADP + Orthophosphate + UDP-N-acetylmuramoyl-L-alanine (R03193, EC 6.3.2.8). Catalysed by UDP-N-acetylmuramate--alanine ligase: murC (KVU_1482).
* 4-Trimethylammoniobutanal <=> 4-Trimethylammoniobutanoate. 4-Trimethylammoniobutanal + NAD+ + H2O <=> 4-Trimethylammoniobutanoate + NADH + H+ (R03283, EC 1.2.1.3). Catalysed by aldehyde dehydrogenase (NAD+): ald, aldA.
* 2-Carboxy-2,5-dihydro-5-oxofuran-2-acetate <=> 3-Carboxy-cis,cis-muconate (R03307, EC 5.5.1.2). Catalysed by 3-carboxy-cis,cis-muconate cycloisomerase: pcaB (KVU_PB0202).
* 3-Carboxy-cis,cis-muconate <=> 3,4-Dihydroxybenzoate. 3,4-Dihydroxybenzoate + Oxygen <=> 3-Carboxy-cis,cis-muconate (R01631, EC 1.13.11.3). Catalysed by protocatechuate 3,4-dioxygenase, alpha subunit: pcaG (KVU_PB0203); protocatechuate 3,4-dioxygenase, beta subunit: pcaH (KVU_PB0204).
* 2-Carboxy-2,5-dihydro-5-oxofuran-2-acetate <=> 2-Oxo-2,3-dihydrofuran-5-acetate. 2-Carboxy-2,5-dihydro-5-oxofuran-2-acetate <=> 2-Oxo-2,3-dihydrofuran-5-acetate + CO2 (R03470, EC 4.1.1.44). Catalysed by 4-carboxymuconolactone decarboxylase: pcaC (KVU_PB0205).
* 2',3'-Cyclic AMP <=> 3'-AMP. 2',3'-Cyclic AMP + H2O <=> 3'-AMP (R03537, EC 3.1.4.16). Catalysed by 2',3'-cyclic-nucleotide 2'-phosphodiesterase / 3'-nucleotidase: cpdB (KVU_0638); 2',3'-cyclic-nucleotide 2'-phosphodiesterase: KVU_1781.
* 3'-AMP <=> Adenosine. 3'-AMP + H2O <=> Adenosine + Orthophosphate (R01562, EC 3.1.3.6). Catalysed by 2',3'-cyclic-nucleotide 2'-phosphodiesterase / 3'-nucleotidase: cpdB; 5'/3'-nucleotidase: surE.
* 2',3'-Cyclic UMP <=> 3'-UMP. 2',3'-Cyclic UMP + H2O <=> 3'-UMP (R03538, EC 3.1.4.16). Catalysed by 2',3'-cyclic-nucleotide 2'-phosphodiesterase / 3'-nucleotidase: cpdB; 2',3'-cyclic-nucleotide 2'-phosphodiesterase: KVU_1781.
* 3'-UMP <=> Uridine. 3'-UMP + H2O <=> Uridine + Orthophosphate (R01877, EC 3.1.3.6). Catalysed by 2',3'-cyclic-nucleotide 2'-phosphodiesterase / 3'-nucleotidase: cpdB; 5'/3'-nucleotidase: surE.
* Carbamate <=> Carbamoyl phosphate. ATP + Carbamate <=> ADP + Carbamoyl phosphate (R01395, EC 6.3.5.5). Catalysed by carbamoyl-phosphate synthase small subunit: carA.
* L-Selenocysteine <=> L-Alanine + Hydrogen selenide. L-Selenocysteine + Reduced acceptor <=> Hydrogen selenide + L-Alanine + Acceptor (R03599, EC 4.4.1.16). Catalysed by cysteine desulfurase / selenocysteine lyase: sufS (KVU_0946).
* Aminoacetone <=> Methylglyoxal. Aminoacetone + H2O + Oxygen <=> Methylglyoxal + Ammonia + Hydrogen peroxide (R02529, EC 1.4.3.4). Catalysed by monoamine oxidase: KVU_PA0126.
* Phylloquinone <=> Phylloquinol. Phylloquinone + NADH + H+ <=> Phylloquinol + NAD+ (R03816, EC 1.6.5.2). Catalysed by NAD(P)H dehydrogenase (quinone): KVU_2351.
* Glutaminyl-tRNA <=> L-Glutamyl-tRNA(Gln). Glutaminyl-tRNA + L-Glutamate + Orthophosphate + ADP <=> L-Glutamyl-tRNA(Gln) + L-Glutamine + ATP + H2O (R03905, EC 6.3.5.7). Catalysed by aspartyl-tRNA(Asn)/glutamyl-tRNA(Gln) amidotransferase subunit A: gatA (KVU_0934), KVU_1385, KVU_2278; aspartyl-tRNA(Asn)/glutamyl-tRNA(Gln) amidotransferase subunit B: gatB (KVU_1207).
* 2',3'-Cyclic CMP <=> 3'-CMP. 2',3'-Cyclic CMP + H2O <=> 3'-CMP (R03929, EC 3.1.4.16). Catalysed by 2',3'-cyclic-nucleotide 2'-phosphodiesterase / 3'-nucleotidase: cpdB; 2',3'-cyclic-nucleotide 2'-phosphodiesterase: KVU_1781.
* 3'-CMP <=> Cytidine. 3'-CMP + H2O <=> Cytidine + Orthophosphate (R02370, EC 3.1.3.6). Catalysed by 2',3'-cyclic-nucleotide 2'-phosphodiesterase / 3'-nucleotidase: cpdB; 5'/3'-nucleotidase: surE.
* Phenylpropanoate <=> cis-3-(Carboxy-ethyl)-3,5-cyclo-hexadiene-1,2-diol. Phenylpropanoate + Oxygen + NADH + H+ <=> cis-3-(Carboxy-ethyl)-3,5-cyclo-hexadiene-1,2-diol + NAD+ (R06782, EC 1.14.12.19). Catalysed by 3-phenylpropionate/trans-cinnamate dioxygenase ferredoxin reductase component: KVU_0054.
* 5-Hydroxyindoleacetaldehyde <=> 5-Hydroxyindoleacetate. 5-Hydroxyindoleacetaldehyde + NAD+ + H2O <=> 5-Hydroxyindoleacetate + H+ + NADH (R04903, EC 1.2.1.3). Catalysed by aldehyde dehydrogenase (NAD+): ald, aldA.
* 5-Hydroxykynurenamine <=> 4,6-Dihydroxyquinoline. 5-Hydroxykynurenamine + H2O + Oxygen <=> 4,6-Dihydroxyquinoline + Ammonia + Hydrogen peroxide + H2O (R04908, EC 1.4.3.4). Catalysed by monoamine oxidase: KVU_PA0126.
* L-Selenocystathionine <=> Selenohomocysteine. L-Selenocystathionine + H2O <=> Selenohomocysteine + Ammonia + Pyruvate (R04941, EC 4.4.1.13). Catalysed by cysteine-S-conjugate beta-lyase: patB, KVU_1260.
* Selenohomocysteine <=> L-Selenomethionine. Selenohomocysteine + 5-Methyltetrahydropteroyltri-L-glutamate <=> L-Selenomethionine + Tetrahydropteroyltri-L-glutamate (R09365, EC 2.1.1.13, 2.1.1.14). Catalysed by 5-methyltetrahydrofolate--homocysteine methyltransferase: metH; 5-methyltetrahydropteroyltriglutamate--homocysteine methyltransferase: KVU_1843.
* L-Selenomethionine <=> Selenomethionyl-tRNA(Met). ATP + L-Selenomethionine + tRNA(Met) <=> AMP + Diphosphate + Selenomethionyl-tRNA(Met) (R04773, EC 6.1.1.10). Catalysed by methionyl-tRNA synthetase: metG (KVU_0537).
* 2',3'-Cyclic GMP <=> Guanosine 3'-phosphate. 2',3'-Cyclic GMP + H2O <=> Guanosine 3'-phosphate (R05135, EC 3.1.4.16). Catalysed by 2',3'-cyclic-nucleotide 2'-phosphodiesterase / 3'-nucleotidase: cpdB; 2',3'-cyclic-nucleotide 2'-phosphodiesterase: KVU_1781.
* Guanosine 3'-phosphate <=> Guanosine. Guanosine 3'-phosphate + H2O <=> Guanosine + Orthophosphate (R02148, EC 3.1.3.6). Catalysed by 2',3'-cyclic-nucleotide 2'-phosphodiesterase / 3'-nucleotidase: cpdB; 5'/3'-nucleotidase: surE.
* Ethanol <=> Acetaldehyde. Ethanol + 2 Ferricytochrome c <=> 2 Ferrocytochrome c + Acetaldehyde + 2 H+ (R05198, EC 1.1.2.8). Catalysed by alcohol dehydrogenase (cytochrome c): KVU_0203, KVU_1366, KVU_2142, KVU_2159.
* trans-3-Chloroacrylic acid <=> trans-3-Chloroallyl aldehyde. trans-3-Chloroallyl aldehyde + H2O <=> trans-3-Chloroacrylic acid + 2 H+ (R05237, EC 1.2.1.3). Catalysed by aldehyde dehydrogenase (NAD+): ald, aldA.
* trans-3-Chloroallyl aldehyde <=> trans-3-Chloro-2-propene-1-ol. trans-3-Chloro-2-propene-1-ol + NAD+ <=> trans-3-Chloroallyl aldehyde + NADH + H+ (R05233, EC 1.1.1.1). Catalysed by S-(hydroxymethyl)glutathione dehydrogenase / alcohol dehydrogenase: adhC.
* cis-3-Chloroacrylic acid <=> cis-3-Chloroallyl aldehyde. cis-3-Chloroallyl aldehyde + H2O <=> cis-3-Chloroacrylic acid + 2 H+ (R05238, EC 1.2.1.3). Catalysed by aldehyde dehydrogenase (NAD+): ald, aldA.
* cis-3-Chloroallyl aldehyde <=> cis-3-Chloro-2-propene-1-ol. cis-3-Chloro-2-propene-1-ol + NAD+ <=> cis-3-Chloroallyl aldehyde + NADH + H+ (R05234, EC 1.1.1.1). Catalysed by S-(hydroxymethyl)glutathione dehydrogenase / alcohol dehydrogenase: adhC.
* Chloroacetic acid <=> Chloroacetaldehyde. Chloroacetaldehyde + NAD+ + H2O <=> Chloroacetic acid + NADH + H+ (R05286, EC 1.2.1.3). Catalysed by aldehyde dehydrogenase (NAD+): ald, aldA.
* Chloroacetaldehyde <=> 2-Chloroethanol. 2-Chloroethanol + 2 Ferricytochrome c <=> Chloroacetaldehyde + 2 Ferrocytochrome c + 2 H+ (R05285, EC 1.1.2.8). Catalysed by alcohol dehydrogenase (cytochrome c): KVU_0203, KVU_1366, KVU_2142, KVU_2159.
* 4-Chlorocatechol <=> 5-Chloro-2-hydroxymuconic semialdehyde. 4-Chlorocatechol + Oxygen <=> 5-Chloro-2-hydroxymuconic semialdehyde (R05406, EC 1.13.11.2). Catalysed by catechol 2,3-dioxygenase: KVU_0411, KVU_1889.
* (R)-Lipoate <=> Lipoyl-AMP. ATP + (R)-Lipoate <=> Diphosphate + Lipoyl-AMP (R07770, EC 6.3.1.20). Catalysed by lipoate---protein ligase: lplA.
* Linamarin <=> Acetone cyanohydrin. Linamarin + H2O <=> Acetone cyanohydrin + beta-D-Glucose (R10040, EC 3.2.1.21). Catalysed by beta-glucosidase: bglSf, bglSb; beta-glucosidase: bglA.
* 2-Dehydro-3-deoxy-L-fuconate <=> 2,4-Diketo-3-deoxy-L-fuconate. 2-Dehydro-3-deoxy-L-fuconate + NAD+ <=> 2,4-Diketo-3-deoxy-L-fuconate + NADH + H+ (R10690, EC 1.1.1.434). Catalysed by 2-dehydro-3-deoxy-L-fuconate 4-dehydrogenase: KVU_1273.
* (S)-2-Aminobutanoate <=> 2-Oxobutanoate. (S)-2-Aminobutanoate + 2-Oxoglutarate <=> 2-Oxobutanoate + L-Glutamate (R10991, EC 2.6.1.42). Catalysed by branched-chain amino acid aminotransferase: KVU_2273, ilvE.
* (S)-2-Aminobutanoate <=> gamma-L-Glutamyl-L-2-aminobutyrate. ATP + L-Glutamate + (S)-2-Aminobutanoate <=> ADP + Orthophosphate + gamma-L-Glutamyl-L-2-aminobutyrate (R10993, EC 6.3.2.2). Catalysed by glutamate---cysteine ligase: KVU_0138.
* gamma-L-Glutamyl-L-2-aminobutyrate <=> Ophthalmate. ATP + gamma-L-Glutamyl-L-2-aminobutyrate + Glycine <=> ADP + Orthophosphate + Ophthalmate (R10994, EC 6.3.2.3). Catalysed by glutathione synthase: gshB.
* (R)-Lipoate <=> Enzyme N6-(lipoyl)lysine. ATP + (R)-Lipoate + [Lipoyl-carrier protein]-L-lysine <=> Protein N6-(lipoyl)lysine + AMP + Diphosphate (R11143, EC 6.3.1.20). Catalysed by lipoate---protein ligase: lplA.
* Oxamate <=> Oxalate. Oxamate + H2O <=> Oxalate + Ammonia (R11617, EC 3.5.1.126). Catalysed by oxamate amidohydrolase: ggt (KVU_1141), KVU_PA0258.
* H. pylori KDO2-lipid IVA <=> Stearoyl-KDO2-lipid IVA. Octadecanoyl-[acyl-carrier protein] + H. pylori KDO2-lipid IVA <=> Stearoyl-KDO2-lipid IVA + Acyl-carrier protein (R12193, EC 2.3.1.-). Catalysed by Kdo2-lipid IVA lauroyltransferase/acyltransferase: KVU_1800.
* Acyl-[acyl-carrier protein] <=> Acyl phosphate. Acyl-[acyl-carrier protein] + Orthophosphate <=> Acyl phosphate + Acyl-carrier protein (R12240, EC 2.3.1.274). Catalysed by phosphate acyltransferase: plsX (KVU_0875).
* (R)-Lipoate <=> Lipoylprotein. ATP + (R)-Lipoate + Glycine cleavage system H <=> Lipoylprotein + AMP + Diphosphate (R12433, EC 6.3.1.20). Catalysed by lipoate---protein ligase: lplA.
* Dihydrolipoate <=> Dihydrolipoyl-AMP. ATP + Dihydrolipoate <=> Dihydrolipoyl-AMP + Diphosphate (R12434). Catalysed by lipoate---protein ligase: lplA.
* Daidzin <=> Daidzein. Daidzin + H2O <=> Daidzein + beta-D-Glucose (R13051, EC 3.2.1.21). Catalysed by beta-glucosidase: bglSf, bglSb; beta-glucosidase: bglA.
* Acyl-[acyl-carrier protein] + Malonyl-[acyl-carrier protein] <=> 3-Oxoacyl-[acyl-carrier protein] + CO2 + Acyl-carrier protein (R02768, EC 2.3.1.179, 2.3.1.41). Catalysed by 3-oxoacyl-[acyl-carrier-protein] synthase I: fabB; 3-oxoacyl-[acyl-carrier-protein] synthase II: fabF.

## Other genes on the map
* petA (KVU_2317): Ubiquinol-cytochrome c reductase iron-sulfur subunit [K00411; EC 7.1.1.8]
* KVU_2530: hypothetical protein [K00424; EC 7.1.1.7]
* atpB (KVU_2435): ATP synthase subunit a [K02108]
* atpX (KVU_2437): H+-transporting two-sector ATPase, B/B' subunit [K02109]
* atpF (KVU_2438): H+-transporting two-sector ATPase, B/B' subunit [K02109]
* KVU_2436: hypothetical protein [K02110]
* atpA (KVU_0453): ATP synthase, H+ transporting, mitochondri al F1 complex, alpha subunit 1, cardiac muscle [K02111; EC 7.1.2.2, 7.2.2.1]
* atpD (KVU_0455): H+ transporting ATP synthase beta subunit [K02112; EC 7.1.2.2, 7.2.2.1]
* KVU_0452: ATP synthase subunit delta [K02113]
* atpC (KVU_0456): ATP synthase F1, epsilon subunit [K02114]
* atpG (KVU_0454): ATP synthase gamma chain [K02115]
* ctaG (KVU_0310): cytochrome c oxidase assembly protein CtaG [K02258]
* ctaD (KVU_1969): cytochrome c oxidase, aa3-type, subunit I [K02274; EC 7.1.1.9]
* qoxB (KVU_0229): cytochrome c oxidase subunit II [K02275; EC 7.1.1.9]
* ctaC (KVU_0307): cytochrome c oxidase subunit 2 [K02275; EC 7.1.1.9]
* KVU_0311: putative cytochrome c oxidase subunit iii transmembrane protein [K02276; EC 7.1.1.9]
* KVU_1620: Monofunctional biosynthetic peptidoglycan transglycosylase, membrane carboxypeptidase [K03814; EC 2.4.99.28]
* ndhd (KVU_0025): putative NADH dehydrogenase transmembrane protein [K03885; EC 1.6.5.9]
* mrcA (KVU_0702): Penicillin-binding protein 1A [K05366; EC 2.4.99.28, 3.4.16.4]
* pbpA (KVU_0333): Peptidoglycan glycosyltransferase [K05515; EC 3.4.16.4]
* KVU_0432: D-alanyl-D-alanine carboxypeptidase family protein [K07258; EC 3.4.16.4]
* dacC (KVU_1970): D-alanyl-D-alanine carboxypeptidase family protein [K07258; EC 3.4.16.4]
* cycA (KVU_0068): cytochrome c2 [K08738]
* cycM (KVU_0427): cytochrome c, class I [K08738]
* KVU_0230: cytochrome c oxidase subunit I [K15408; EC 7.1.1.9]

This pathway is Metabolic pathways - Ketogulonicigenium vulgare WSH-001.
KEGG pathway kvl01100

## Modules complete in this genome
* Valine/isoleucine biosynthesis, pyruvate => valine / 2-oxobutanoate => isoleucine (M00019)
* Serine biosynthesis, glycerate-3P => serine (M00020)
* Cysteine biosynthesis, serine => cysteine (M00021)
* C10-C20 isoprenoid biosynthesis, bacteria (M00364)
* Ornithine biosynthesis, glutamate => ornithine (M00028)
* Adenine ribonucleotide biosynthesis, IMP => ADP,ATP (M00049)
* Guanine ribonucleotide biosynthesis, IMP => GDP,GTP (M00050)
* Pyrimidine ribonucleotide biosynthesis, UMP => UDP/UTP,CDP/CTP (M00052)
* Deoxyribonucleotide biosynthesis, ADP/GDP/CDP/UDP => dATP/dGTP/dCTP/dUTP (M00053)
* Glucuronate degradation, glucuronate => pyruvate + glyceraldehyde-3P (M00061)
* Cytochrome bd ubiquinol oxidase (M00153)
* NADH:quinone oxidoreductase, prokaryotes (M00144)
* Citrate cycle, first carbon oxidation, oxaloacetate => 2-oxoglutarate (M00010)
* Glycolysis, core module involving three-carbon compounds (M00002)
* Gluconeogenesis, oxaloacetate => fructose-6P (M00003)
* Pentose phosphate pathway (Pentose phosphate cycle) (M00004)
* Pentose phosphate pathway, oxidative phase, glucose-6P => ribulose-5P (M00006)
* Glutathione biosynthesis, glutamate => glutathione (M00118)
* Pentose phosphate pathway, non-oxidative phase, fructose-6P => ribose-5P (M00007)
* Entner-Doudoroff pathway, glucose-6P => glyceraldehyde-3P + pyruvate (M00008)
* Proline biosynthesis, glutamate => proline (M00015)
* C5 isoprenoid biosynthesis, non-mevalonate pathway (M00096)
* Cytochrome c oxidase, prokaryotes (M00155)
* UDP-Glc biosynthesis, Glc => UDP-Glc (M00549)
* Glycine cleavage system (M00621)
* Isoleucine biosynthesis, threonine => 2-oxobutanoate => isoleucine (M00570)
* F-type ATPase, prokaryotes and chloroplasts (M00157)
* Fatty acid biosynthesis, elongation (M00083)
* Pyruvate oxidation, pyruvate => acetyl-CoA (M00307)
* CAM (Crassulacean acid metabolism), light (M00169)
* Arginine biosynthesis, ornithine => arginine (M00844)
* dTDP-L-Rha biosynthesis, Glc-1P => dTDP-L-Rha (M00793)
* Glycogen biosynthesis, glucose-1P => glycogen/starch (M00854)
* Molybdenum cofactor biosynthesis, GTP => molybdenum cofactor (M00880)
* Proline degradation, proline => glutamate (M00970)
* UDP-GlcNAc biosynthesis, prokaryotes, Fru-6P => UDP-GlcNAc (M00909)
* GDP-L-Fuc biosynthesis, GDP-Man => GDP-L-Fuc (M01016)

## Related pathways
* Glycolysis / Gluconeogenesis; Citrate cycle (TCA cycle); Pentose phosphate pathway; Pentose and glucuronate interconversions; Fructose and mannose metabolism; Galactose metabolism; Ascorbate and aldarate metabolism; Fatty acid biosynthesis; Fatty acid degradation; Ubiquinone and other terpenoid-quinone biosynthesis; Oxidative phosphorylation; Arginine biosynthesis; Purine metabolism; Pyrimidine metabolism; Alanine, aspartate and glutamate metabolism; Glycine, serine and threonine metabolism; Monobactam biosynthesis; Cysteine and methionine metabolism; Valine, leucine and isoleucine degradation; Valine, leucine and isoleucine biosynthesis; Lysine biosynthesis; Lysine degradation; Arginine and proline metabolism; Carbapenem biosynthesis; Histidine metabolism; Tyrosine metabolism; Phenylalanine metabolism; Benzoate degradation; Tryptophan metabolism; Phenylalanine, tyrosine and tryptophan biosynthesis; Novobiocin biosynthesis; beta-Alanine metabolism; Taurine and hypotaurine metabolism; Selenocompound metabolism; Cyanoamino acid metabolism; D-Amino acid metabolism; Glutathione metabolism; Starch and sucrose metabolism; Amino sugar and nucleotide sugar metabolism; Streptomycin biosynthesis; Polyketide sugar unit biosynthesis; Acarbose and validamycin biosynthesis; Lipopolysaccharide biosynthesis; O-Antigen nucleotide sugar biosynthesis; Exopolysaccharide biosynthesis; Peptidoglycan biosynthesis; Teichoic acid biosynthesis; Glycerolipid metabolism; Inositol phosphate metabolism; Glycerophospholipid metabolism; Pyruvate metabolism; Xylene degradation; Toluene degradation; Chloroalkane and chloroalkene degradation; Naphthalene degradation; Aminobenzoate degradation; Glyoxylate and dicarboxylate metabolism; Nitrotoluene degradation; Propanoate metabolism; Styrene degradation; Butanoate metabolism; C5-Branched dibasic acid metabolism; One carbon pool by folate; Methane metabolism; Carbon fixation by Calvin cycle; Other carbon fixation pathways; Thiamine metabolism; Riboflavin metabolism; Vitamin B6 metabolism; Nicotinate and nicotinamide metabolism; Pantothenate and CoA biosynthesis; Biotin metabolism; Lipoic acid metabolism; Folate biosynthesis; Porphyrin metabolism; Terpenoid backbone biosynthesis; Carotenoid biosynthesis; Nitrogen metabolism; Sulfur metabolism; Degradation of flavonoids; Biosynthesis of various plant secondary metabolites; Biosynthesis of siderophore group nonribosomal peptides
